Pentose and glucuronate interconversions in an organism or community that the file does not name
Subsystem of Pseudomonas_E_sp_S8_bc07_testmultiplegenomes (TheMEMOLab/SalmonMicrobialGenomeAtlas_SMGA), a genome-scale metabolic model of an organism or community that the file does not name. It holds 6 reactions and 12 genes.

1. 2,5-dioxopentanoate:NADP+ 5-oxidoreductase
   2,5-Dioxopentanoate + Water + Nicotinamide adenine dinucleotide phosphate ⇌ 2-Oxoglutarate + 2 proton + Nicotinamide adenine dinucleotide phosphate - reduced  (cytosol)
   Genes: Pseudomonas_E_sp._S8_bc07__testmultiplegenomes.RAST.CDS.1648 or Pseudomonas_E_sp._S8_bc07__testmultiplegenomes.RAST.CDS.3532 or Pseudomonas_E_sp._S8_bc07__testmultiplegenomes.RAST.CDS.657

2. 6-phospho-D-gluconate:NADP+ 2-oxidoreductase
   6-Phospho-D-gluconate + Nicotinamide adenine dinucleotide phosphate ⇌ 6-Phospho-2-dehydro-D-gluconate + proton + Nicotinamide adenine dinucleotide phosphate - reduced  (cytosol)
   Genes: Pseudomonas_E_sp._S8_bc07__testmultiplegenomes.RAST.CDS.1215

3. arabinose-5-phosphate isomerase, EC 5.3.1.13
   D-ribulose 5-phosphate(2-) ⇌ D-Arabinose 5-phosphate  (cytosol)
   Genes: Pseudomonas_E_sp._S8_bc07__testmultiplegenomes.RAST.CDS.3494

4. 2-dehydro-3-deoxygluconokinase, EC 2.7.1.178, 2.7.1.45
   2-Dehydro-3-deoxy-D-gluconate + ATP → 2-Dehydro-3-deoxy-D-gluconate 6-phosphate + ADP + proton  (cytosol)
   Genes: Pseudomonas_E_sp._S8_bc07__testmultiplegenomes.RAST.CDS.1308

5. UDP-4-amino-4-deoxy-L-arabinose formyltransferase
   10-Formyltetrahydrofolate + UDP-4-amino-4-deoxy-L-arabinose ⇌ proton + 5,6,7,8-Tetrahydrofolate + Uridine 5-diphospho-beta-(4-deoxy-4-formamido-L-arabinose)  (cytosol)
   Genes: Pseudomonas_E_sp._S8_bc07__testmultiplegenomes.RAST.CDS.1157 or Pseudomonas_E_sp._S8_bc07__testmultiplegenomes.RAST.CDS.1155 or Pseudomonas_E_sp._S8_bc07__testmultiplegenomes.RAST.CDS.1156

6. UDPglucoseNAD+ oxidoreductase
   Water + 2 Nicotinamide adenine dinucleotide + UDPglucose ⇌ 3 proton + 2 Nicotinamide adenine dinucleotide - reduced + UDP-D-glucuronate  (cytosol)
   Genes: Pseudomonas_E_sp._S8_bc07__testmultiplegenomes.RAST.CDS.2017 or Pseudomonas_E_sp._S8_bc07__testmultiplegenomes.RAST.CDS.1085 or Pseudomonas_E_sp._S8_bc07__testmultiplegenomes.RAST.CDS.1164

Genes: Pseudomonas_E_sp._S8_bc07__testmultiplegenomes.RAST.CDS.1648, Pseudomonas_E_sp._S8_bc07__testmultiplegenomes.RAST.CDS.3532, Pseudomonas_E_sp._S8_bc07__testmultiplegenomes.RAST.CDS.657, Pseudomonas_E_sp._S8_bc07__testmultiplegenomes.RAST.CDS.1215, Pseudomonas_E_sp._S8_bc07__testmultiplegenomes.RAST.CDS.3494, Pseudomonas_E_sp._S8_bc07__testmultiplegenomes.RAST.CDS.1308, Pseudomonas_E_sp._S8_bc07__testmultiplegenomes.RAST.CDS.1157, Pseudomonas_E_sp._S8_bc07__testmultiplegenomes.RAST.CDS.1155, Pseudomonas_E_sp._S8_bc07__testmultiplegenomes.RAST.CDS.1156, Pseudomonas_E_sp._S8_bc07__testmultiplegenomes.RAST.CDS.2017, Pseudomonas_E_sp._S8_bc07__testmultiplegenomes.RAST.CDS.1085, Pseudomonas_E_sp._S8_bc07__testmultiplegenomes.RAST.CDS.1164